Pathway: Mycolic acid biosynthesis - Pseudomonas ogarae F113
KEGG pathway pfe00074
Organism: Pseudomonas ogarae F113 (Prokaryotes > Bacteria > other Gammaproteobacteria > Pseudomonas)
Derived from the reference map by orthology, which does not show that the pathway is active here.
Class: Metabolism > Lipid metabolism

[Reactions]
- Acetyl-CoA => Malonyl-CoA. ATP + Acetyl-CoA + HCO3- <=> ADP + Orthophosphate + Malonyl-CoA (R00742, EC 6.4.1.2). Catalysed by acetyl-CoA/propionyl-CoA/long-chain acyl-CoA carboxylase, biotin carboxylase, biotin carboxyl carrier protein: PSF113_5110.
- Malonyl-CoA + Acyl-carrier protein => Malonyl-[acyl-carrier protein]. Malonyl-CoA + Acyl-carrier protein <=> CoA + Malonyl-[acyl-carrier protein] (R01626, EC 2.3.1.39). Catalysed by [acyl-carrier-protein] S-malonyltransferase: PSF113_4148.
- Very-long-chain acyl-CoA => Very-long-chain alpha-carboxyacyl-CoA. ATP + Very-long-chain acyl-CoA + HCO3- <=> ADP + Orthophosphate + Very-long-chain alpha-carboxyacyl-CoA (R13256, EC 6.4.1.-). Catalysed by acetyl-CoA/propionyl-CoA/long-chain acyl-CoA carboxylase, biotin carboxylase, biotin carboxyl carrier protein: PSF113_5110.
- Apo-[acyl-carrier protein] => Acyl-carrier protein. CoA + Apo-[acyl-carrier protein] <=> Adenosine 3',5'-bisphosphate + Acyl-carrier protein (R01625, EC 2.7.8.7). Catalysed by enterobactin synthetase component D / holo-[acyl-carrier protein] synthase: entD (PSF113_3665), PSF113_4447.

[Other genes on the map]
- /: holo-[acyl-carrier protein] synthase [EC:6.3.2.14 2.7.8.7]
- acp2 (PSF113_0474): Acp2 [K02078]
- acp1 (PSF113_0475): Acp1 [K02078]
- iacP (PSF113_1793): IacP [K02078]
- PSF113_4146: Acyl carrier protein [K02078]
